Reactions with no subsystem in an organism or community that the file does not name (part 5 of 14)
Subsystem of pairedModel_1A01_Kbase.sbml_B2R09_Kbase (ashi198/FBA_analysis), a genome-scale metabolic model of an organism or community that the file does not name. It holds 2141 reactions.

615. UDP N acetyl D glucosamine undecaprenyl diphospho N acetylmuramoyl L alanyl gamma D glutamyl meso 2 6 diaminopimeloyl D alanyl D alanine 4 beta N acetylglucosaminlytransferase
   UDP N acetylglucosamine + Undecaprenyl diphospho N acetylmuramoyl L alanyl D glutamyl meso 2 6 diaminopimeloyl D alanyl D alanine ⇌ UDP + Undecaprenyl diphospho N acetylmuramoyl N acetylglucosamine L ala D glu meso 2 6 diaminopimeloyl D ala D ala  (cytosol_0)
   Note: PROTEIN_ASSOCIATION:1A01.fsa_assembly.RAST.CDS.4909

616. Undecaprenyl diphospho N acetylmuramoyl N acetylglucosamine
   ATP + Undecaprenyl diphospho N acetylmuramoyl N acetylglucosamine L ala D glu meso 2 6 diaminopimeloyl D ala D ala + NH3 → H plus + ADP + Phosphate + Undecaprenyl diphospho N acetylmuramoyl N acetylglucosamine L alanyl D glutaminyl meso 2 6 diaminopimeloyl D alanyl D alanine  (cytosol_0)
   Note: PROTEIN_ASSOCIATION:1A01.fsa_assembly.RAST.CDS.659

617. Peptidoglycan subunit synthesis
   Undecaprenyl diphospho N acetylmuramoyl N acetylglucosamine L ala D glu meso 2 6 diaminopimeloyl D ala D ala + Peptidoglycan polymer n 1 subunits ⇌ Bactoprenyl diphosphate + Peptidoglycan polymer n subunits  (cytosol_0)
   Note: PROTEIN_ASSOCIATION:(1A01.fsa_assembly.RAST.CDS.2367 or 1A01.fsa_assembly.RAST.CDS.1343)

618. O16 antigen polymerase periplasm
   O16 antigenx2 undecaprenyl diphosphate + O16 antigen undecaprenyl diphosphate ⇌ Bactoprenyl diphosphate + O16 antigenx3 undecaprenyl diphosphate  (cytosol_0)
   Note: PROTEIN_ASSOCIATION:1A01.fsa_assembly.RAST.CDS.762

619. undecaprenyl diphosphate phosphohydrolase
   H2O + Bactoprenyl diphosphate → 2 H plus + Phosphate + Undecaprenylphosphate  (cytosol_0)
   Note: PROTEIN_ASSOCIATION:1A01.fsa_assembly.RAST.CDS.4953

620. L serine hydro lyase adding homocysteine L cystathionine forming
   L Serine + Homocysteine ⇌ H2O + L Cystathionine  (cytosol_0)
   Note: PROTEIN_ASSOCIATION:1A01.fsa_assembly.RAST.CDS.2818

621. D erythrose 4 phosphate NAD plus oxidoreductase
   H2O + NAD + D Erythrose4 phosphate → 2 H plus + NADH + 4 Phosphoerythronate  (cytosol_0)
   Note: PROTEIN_ASSOCIATION:1A01.fsa_assembly.RAST.CDS.1242

622. rxn45996
   H2O + 8S 3 8 cyclo 7 8 dihydroguanosine 5 triphosphate ⇌ PPi + Precursor Z  (cytosol_0)
   Note: PROTEIN_ASSOCIATION:1A01.fsa_assembly.RAST.CDS.1759

623. thiocarboxylated molybdopterin synthase cyclic pyranopterin monophosphate sulfurtransferase
   Molybdopterin + 2 MPT Synthases → H2O + Precursor Z + 2 Thiocarboxylated MPT synthases  (cytosol_0)
   Note: PROTEIN_ASSOCIATION:1A01.fsa_assembly.RAST.CDS.1761

624. Glycerophosphodiester phosphodiesterase
   H2O + Glycerophosphoglycerol → H plus + Glycerol 3 phosphate + Glycerol  (cytosol_0)
   Note: PROTEIN_ASSOCIATION:(1A01.fsa_assembly.RAST.CDS.808 or 1A01.fsa_assembly.RAST.CDS.1958 or 1A01.fsa_assembly.RAST.CDS.1066 or 1A01.fsa_assembly.RAST.CDS.4293)

625. sn glycerol 3 phosphate ubiquinone 8 oxidoreductase
   Ubiquinone 8 + Glycerol 3 phosphate → Ubiquinol 8 + Glycerone phosphate  (cytosol_0)
   Note: PROTEIN_ASSOCIATION:1A01.fsa_assembly.RAST.CDS.4394

626. glycerone phosphate phosphate lyase methylglyoxal forming
   Glycerone phosphate → Phosphate + 2 Oxopropanal  (cytosol_0)
   Note: PROTEIN_ASSOCIATION:1A01.fsa_assembly.RAST.CDS.1005

627. S Lactoylglutathione methylglyoxal lyase isomerizing
   R S Lactoylglutathione ⇌ GSH + 2 Oxopropanal  (cytosol_0)
   Note: PROTEIN_ASSOCIATION:(1A01.fsa_assembly.RAST.CDS.1745 or 1A01.fsa_assembly.RAST.CDS.3837)

628. Glycerone phosphate phosphohydrolase
   H2O + Glycerone phosphate → Phosphate + Glycerone  (cytosol_0)
   Note: PROTEIN_ASSOCIATION:(1A01.fsa_assembly.RAST.CDS.1147 or 1A01.fsa_assembly.RAST.CDS.4282 or 1A01.fsa_assembly.RAST.CDS.1704)

629. glycerol 3 phosphate dehydrogenase menaquinone 8
   Glycerol 3 phosphate + Menaquinone 8 → Menaquinol 8 + Glycerone phosphate  (cytosol_0)
   Note: PROTEIN_ASSOCIATION:1A01.fsa_assembly.RAST.CDS.4394

630. Dimethyl sulfoxide reductase Menaquinol 8
   Menaquinol 8 + DMSO ⇌ H2O + Menaquinone 8 + Methyl sulfide  (cytosol_0)
   Note: PROTEIN_ASSOCIATION:(1A01.fsa_assembly.RAST.CDS.2015 or 1A01.fsa_assembly.RAST.CDS.2013 or 1A01.fsa_assembly.RAST.CDS.2014)

631. Dimethyl sulfoxide reductase Demethylmenaquinol 8
   2 Demethylmenaquinol 8 + DMSO ⇌ H2O + 2 Demethylmenaquinone 8 + Methyl sulfide  (cytosol_0)
   Note: PROTEIN_ASSOCIATION:(1A01.fsa_assembly.RAST.CDS.2015 or 1A01.fsa_assembly.RAST.CDS.2013 or 1A01.fsa_assembly.RAST.CDS.2014)

632. anaerobic glycerol 3 phosphate dehydrogenase
   Glycerol 3 phosphate + 2 Demethylmenaquinone 8 → 2 Demethylmenaquinol 8 + Glycerone phosphate  (cytosol_0)
   Note: PROTEIN_ASSOCIATION:1A01.fsa_assembly.RAST.CDS.4394

633. dihydroorotic acid menaquinone 8
   Menaquinone 8 + S Dihydroorotate → Menaquinol 8 + Orotate  (cytosol_0)
   Note: PROTEIN_ASSOCIATION:1A01.fsa_assembly.RAST.CDS.207

634. Orotidine 5 phosphate diphosphate phospho alpha D ribosyl transferase
   PRPP + Orotate → PPi + H plus + Orotidylic acid  (cytosol_0)
   Note: PROTEIN_ASSOCIATION:1A01.fsa_assembly.RAST.CDS.704

635. L Lactate dehydrogenase menaquinone
   Menaquinone 8 + L Lactate → Pyruvate + Menaquinol 8  (cytosol_0)
   Note: PROTEIN_ASSOCIATION:1A01.fsa_assembly.RAST.CDS.3162

636. 4 hydroxy 2 oxoglutarate glyoxylate lyase pyruvate forming
   4 Hydroxy 2 oxoglutarate ⇌ Pyruvate + Glyoxalate  (cytosol_0)
   Note: PROTEIN_ASSOCIATION:((1A01.fsa_assembly.RAST.CDS.3383 or 1A01.fsa_assembly.RAST.CDS.3443 or 1A01.fsa_assembly.RAST.CDS.2115 or 1A01.fsa_assembly.RAST.CDS.3456) and (1A01.fsa_assembly.RAST.CDS.2115 or 1A01.fsa_assembly.RAST.CDS.3383 or 1A01.fsa_assembly.RAST.CDS.3443 or 1A01.fsa_assembly.RAST.CDS.3456))

637. pyruvate NAD plus 2 oxidoreductase CoA acetylating
   CoA + Pyruvate + NAD → Acetyl CoA + CO2 + NADH  (cytosol_0)
   Note: PROTEIN_ASSOCIATION:(1A01.fsa_assembly.RAST.CDS.1327 or 1A01.fsa_assembly.RAST.CDS.2363 or 1A01.fsa_assembly.RAST.CDS.1326 or 1A01.fsa_assembly.RAST.CDS.1328)

638. acetyl CoA oxaloacetate C acetyltransferase thioester hydrolysing
   Acetyl CoA + H2O + Oxaloacetate → H plus + CoA + Citrate  (cytosol_0)
   Note: PROTEIN_ASSOCIATION:1A01.fsa_assembly.RAST.CDS.1639

639. citrate hydro lyase cis aconitate forming
   Citrate ⇌ H2O + cis Aconitate  (cytosol_0)
   Note: PROTEIN_ASSOCIATION:1A01.fsa_assembly.RAST.CDS.1345

640. isocitrate hydro lyase cis aconitate forming
   Isocitrate ⇌ H2O + cis Aconitate  (cytosol_0)
   Note: PROTEIN_ASSOCIATION:1A01.fsa_assembly.RAST.CDS.1345

641. Hexanoyl CoA acetyl CoA C acyltransferase
   Acetyl CoA + Hexanoyl CoA ⇌ CoA + 3 Oxooctanoyl CoA  (cytosol_0)
   Note: PROTEIN_ASSOCIATION:(1A01.fsa_assembly.RAST.CDS.2569 or 1A01.fsa_assembly.RAST.CDS.3678 or 1A01.fsa_assembly.RAST.CDS.4786)

642. Acetyl CoA carbon dioxide ligase ADP forming
   Acetyl CoA + Carboxybiotin carboxyl carrier protein → Holo carboxylase + Malonyl CoA  (cytosol_0)
   Note: PROTEIN_ASSOCIATION:(1A01.fsa_assembly.RAST.CDS.1553 and 1A01.fsa_assembly.RAST.CDS.1688)

643. biotin carboxyl carrier protein carbon dioxide ligase ADP forming
   ATP + H2CO3 + Holo carboxylase → H plus + ADP + Phosphate + Carboxybiotin carboxyl carrier protein  (cytosol_0)
   Note: PROTEIN_ASSOCIATION:(1A01.fsa_assembly.RAST.CDS.2301 and 1A01.fsa_assembly.RAST.CDS.2300 and 1A01.fsa_assembly.RAST.CDS.2274)

644. Octanoyl CoA acetyl CoA C acyltransferase
   Acetyl CoA + Octanoyl CoA ⇌ CoA + 3 Oxodecanoyl CoA  (cytosol_0)
   Note: PROTEIN_ASSOCIATION:((1A01.fsa_assembly.RAST.CDS.4786 or 1A01.fsa_assembly.RAST.CDS.3678 or 1A01.fsa_assembly.RAST.CDS.2569) or (1A01.fsa_assembly.RAST.CDS.3678 or 1A01.fsa_assembly.RAST.CDS.2569 or 1A01.fsa_assembly.RAST.CDS.4786))

645. myristoyl CoA acetylCoA C myristoyltransferase
   Acetyl CoA + Myristoyl CoA ⇌ CoA + 3 Oxopalmitoyl CoA  (cytosol_0)
   Note: PROTEIN_ASSOCIATION:(1A01.fsa_assembly.RAST.CDS.2569 or 1A01.fsa_assembly.RAST.CDS.3678 or 1A01.fsa_assembly.RAST.CDS.4786)

646. Decanoyl CoA acetyl CoA C acyltransferase
   Acetyl CoA + Decanoyl CoA ⇌ CoA + 3 Oxododecanoyl CoA  (cytosol_0)
   Note: PROTEIN_ASSOCIATION:((1A01.fsa_assembly.RAST.CDS.4786 or 1A01.fsa_assembly.RAST.CDS.3678 or 1A01.fsa_assembly.RAST.CDS.2569) or (1A01.fsa_assembly.RAST.CDS.2569 or 1A01.fsa_assembly.RAST.CDS.3678 or 1A01.fsa_assembly.RAST.CDS.4786))

647. Acetyl CoA carbon dioxide ligase ADP forming
   ATP + Acetyl CoA + H2CO3 → H plus + ADP + Phosphate + Malonyl CoA  (cytosol_0)
   Note: PROTEIN_ASSOCIATION:(1A01.fsa_assembly.RAST.CDS.1688 or 1A01.fsa_assembly.RAST.CDS.1553)

648. acetyl CoA propanoyl CoA 2 C acetyltransferase
   Acetyl CoA + Propionyl CoA ⇌ CoA + 2 Methylacetoacetyl CoA  (cytosol_0)
   Note: PROTEIN_ASSOCIATION:(1A01.fsa_assembly.RAST.CDS.4786 or 1A01.fsa_assembly.RAST.CDS.3678 or 1A01.fsa_assembly.RAST.CDS.2569)

649. Acetyl CoA D glucosamine 1 phosphate N acetyltransferase
   Acetyl CoA + D Glucosamine1 phosphate → H plus + CoA + N Acetyl D glucosamine1 phosphate  (cytosol_0)
   Note: PROTEIN_ASSOCIATION:(1A01.fsa_assembly.RAST.CDS.4747 and 1A01.fsa_assembly.RAST.CDS.4747)

650. UTP N acetyl alpha D glucosamine 1 phosphate uridylyltransferase
   UTP + N Acetyl D glucosamine1 phosphate → PPi + UDP N acetylglucosamine  (cytosol_0)
   Note: PROTEIN_ASSOCIATION:(1A01.fsa_assembly.RAST.CDS.4747 and 1A01.fsa_assembly.RAST.CDS.4747)

651. UDP N acetyl D glucosamine 2 epimerase
   UDP N acetylglucosamine + H2O → UDP + N Acetyl D mannosamine  (cytosol_0)
   Note: PROTEIN_ASSOCIATION:1A01.fsa_assembly.RAST.CDS.748

652. palmitoyl lipoteichoic acid synthesis n24 linked N acetylglucosamine substituted
   24 UDP N acetylglucosamine + Palmitoyllipoteichoic acid n24 linked unsubstituted ⇌ 24 UDP + Palmitoyllipoteichoic acid n24 linked N acetyl D glucosamine  (cytosol_0)
   Note: PROTEIN_ASSOCIATION:1A01.fsa_assembly.RAST.CDS.758

653. anteisopentadecanoyl lipoteichoic acid synthesis n24 linked N acetylglucosamine substituted
   24 UDP N acetylglucosamine + Anteisopentadecanoyllipoteichoic acid n24 linked unsubstituted ⇌ 24 UDP + Anteisopentadecanoyllipoteichoic acid n24 linked N acetyl D glucosamine  (cytosol_0)
   Note: PROTEIN_ASSOCIATION:1A01.fsa_assembly.RAST.CDS.758

654. UDP N acetyl D glucosamine 2 epimerase
   UDP N acetylglucosamine ⇌ UDP N acetyl D mannosamine  (cytosol_0)
   Note: PROTEIN_ASSOCIATION:1A01.fsa_assembly.RAST.CDS.748

655. isopentadecanoyl lipoteichoic acid synthesis n24 linked N acetylglucosamine substituted
   24 UDP N acetylglucosamine + Isopentadecanoyllipoteichoic acid n24 linked unsubstituted ⇌ 24 UDP + Isopentadecanoyllipoteichoic acid n24 linked N acetyl D glucosamine  (cytosol_0)
   Note: PROTEIN_ASSOCIATION:1A01.fsa_assembly.RAST.CDS.758

656. stearoyl lipoteichoic acid synthesis n24 linked N acetylglucosamine substituted
   24 UDP N acetylglucosamine + Stearoyllipoteichoic acid n24 linked unsubstituted ⇌ 24 UDP + Stearoyllipoteichoic acid n24 linked N acetyl D glucosamine  (cytosol_0)
   Note: PROTEIN_ASSOCIATION:1A01.fsa_assembly.RAST.CDS.758

657. isohexadecanoyl lipoteichoic acid synthesis n24 linked N acetylglucosamine substituted
   24 UDP N acetylglucosamine + Isohexadecanoyllipoteichoic acid n24 linked unsubstituted ⇌ 24 UDP + Isohexadecanoyllipoteichoic acid n24 linked N acetyl D glucosamine  (cytosol_0)
   Note: PROTEIN_ASSOCIATION:1A01.fsa_assembly.RAST.CDS.758

658. myristoyl lipoteichoic acid synthesis n24 linked N acetylglucosamine substituted
   24 UDP N acetylglucosamine + Myristoyllipoteichoic acid n24 linked unsubstituted ⇌ 24 UDP + Myristoyllipoteichoic acid n24 linked N acetyl D glucosamine  (cytosol_0)
   Note: PROTEIN_ASSOCIATION:1A01.fsa_assembly.RAST.CDS.758

659. isotetradecanoyl lipoteichoic acid synthesis n24 linked N acetylglucosamine substituted
   24 UDP N acetylglucosamine + Isotetradecanoyllipoteichoic acid n24 linked unsubstituted ⇌ 24 UDP + Isotetradecanoyllipoteichoic acid n24 linked N acetyl D glucosamine  (cytosol_0)
   Note: PROTEIN_ASSOCIATION:1A01.fsa_assembly.RAST.CDS.758

660. Lauroyl CoA acetyl CoA C acyltransferase
   Acetyl CoA + Lauroyl CoA ⇌ CoA + 3 Oxotetradecanoyl CoA  (cytosol_0)
   Note: PROTEIN_ASSOCIATION:((1A01.fsa_assembly.RAST.CDS.4786 or 1A01.fsa_assembly.RAST.CDS.2569 or 1A01.fsa_assembly.RAST.CDS.3678) or (1A01.fsa_assembly.RAST.CDS.4786 or 1A01.fsa_assembly.RAST.CDS.3678 or 1A01.fsa_assembly.RAST.CDS.2569))

661. Acetyl CoA glycine C acetyltransferase
   Glycine + Acetyl CoA → CoA + L 2 Amino acetoacetate  (cytosol_0)
   Note: PROTEIN_ASSOCIATION:1A01.fsa_assembly.RAST.CDS.976

662. RXN 13329c
   NH3 + Glyoxalate → H2O + Iminoglycine  (cytosol_0)
   Note: PROTEIN_ASSOCIATION:Unknown

663. isopentadecanoyl CDPdiacylglycerol sn glycerol 3 phosphate 3 phosphatidyltransferase
   Glycerol 3 phosphate + CDP 1 2 diisopentadecanoylglycerol ⇌ CMP + Diisopentadecanoylphosphatidylglycerophosphate  (cytosol_0)
   Note: PROTEIN_ASSOCIATION:1A01.fsa_assembly.RAST.CDS.2006

664. isopentadecanoyl Phosphatidylglycerophosphate phosphohydrolase
   H2O + Diisopentadecanoylphosphatidylglycerophosphate → H plus + Phosphate + Diisopentadecanoylphosphatidylglycerol  (cytosol_0)
   Note: PROTEIN_ASSOCIATION:(1A01.fsa_assembly.RAST.CDS.1486 or 1A01.fsa_assembly.RAST.CDS.4271)

665. anteisopentadecanoyl glycerol 3 phosphate O acyltransferase
   Glycerol 3 phosphate + fa4coa → CoA + 1 anteisopentadecanoyl sn glycerol 3 phosphate  (cytosol_0)
   Note: PROTEIN_ASSOCIATION:(1A01.fsa_assembly.RAST.CDS.3483 or 1A01.fsa_assembly.RAST.CDS.3482)

666. isoheptadecanoyl glycerol 3 phosphate O acyltransferase
   Glycerol 3 phosphate + fa11coa → CoA + 1 isoheptadecanoyl sn glycerol 3 phosphate  (cytosol_0)
   Note: PROTEIN_ASSOCIATION:(1A01.fsa_assembly.RAST.CDS.3482 or 1A01.fsa_assembly.RAST.CDS.3483)

667. anteisopentadecanoyl CDPdiacylglycerol sn glycerol 3 phosphate 3 phosphatidyltransferase
   Glycerol 3 phosphate + CDP 1 2 dianteisopentadecanoylglycerol ⇌ CMP + Dianteisopentadecanoylphosphatidylglycerophosphate  (cytosol_0)
   Note: PROTEIN_ASSOCIATION:1A01.fsa_assembly.RAST.CDS.2006

668. anteisopentadecanoyl Phosphatidylglycerophosphate phosphohydrolase
   H2O + Dianteisopentadecanoylphosphatidylglycerophosphate → H plus + Phosphate + Dianteisopentadecanoylphosphatidylglycerol  (cytosol_0)
   Note: PROTEIN_ASSOCIATION:(1A01.fsa_assembly.RAST.CDS.1486 or 1A01.fsa_assembly.RAST.CDS.4271)

669. Phosphatidylglycerol synthase n C16 0
   Glycerol 3 phosphate + CDP 1 2 dihexadecanoylglycerol ⇌ CMP + Phosphatidylglycerophosphate dihexadecanoyl  (cytosol_0)
   Note: PROTEIN_ASSOCIATION:1A01.fsa_assembly.RAST.CDS.2006

670. phosphatidylglycerol phosphate phosphatase periplasm n C16 0
   H2O + Phosphatidylglycerophosphate dihexadecanoyl → H plus + Phosphate + Phosphatidylglycerol dihexadecanoyl  (cytosol_0)
   Note: PROTEIN_ASSOCIATION:(1A01.fsa_assembly.RAST.CDS.1486 or 1A01.fsa_assembly.RAST.CDS.4271)

671. Phosphatidylglycerol synthase n C18 1
   Glycerol 3 phosphate + CDP 1 2 dioctadec 11 enoylglycerol ⇌ CMP + Phosphatidylglycerophosphate dioctadec 11 enoyl  (cytosol_0)
   Note: PROTEIN_ASSOCIATION:1A01.fsa_assembly.RAST.CDS.2006

672. phosphatidylglycerol phosphate phosphatase periplasm n C18 1
   H2O + Phosphatidylglycerophosphate dioctadec 11 enoyl → H plus + Phosphate + Phosphatidylglycerol dioctadec 11 enoyl  (cytosol_0)
   Note: PROTEIN_ASSOCIATION:(1A01.fsa_assembly.RAST.CDS.1486 or 1A01.fsa_assembly.RAST.CDS.4271)

673. isopentadecanoyl glycerol 3 phosphate O acyltransferase
   Glycerol 3 phosphate + fa3coa → CoA + 1 isopentadecanoyl sn glycerol 3 phosphate  (cytosol_0)
   Note: PROTEIN_ASSOCIATION:(1A01.fsa_assembly.RAST.CDS.3483 or 1A01.fsa_assembly.RAST.CDS.3482)

674. isohexadecanoyl CDPdiacylglycerol sn glycerol 3 phosphate 3 phosphatidyltransferase
   CDP 1 2 diisohexadecanoylglycerol + Glycerol 3 phosphate ⇌ CMP + Diisohexadecanoylphosphatidylglycerophosphate  (cytosol_0)
   Note: PROTEIN_ASSOCIATION:1A01.fsa_assembly.RAST.CDS.2006

675. isohexadecanoyl Phosphatidylglycerophosphate phosphohydrolase
   H2O + Diisohexadecanoylphosphatidylglycerophosphate → H plus + Phosphate + Diisohexadecanoylphosphatidylglycerol  (cytosol_0)
   Note: PROTEIN_ASSOCIATION:(1A01.fsa_assembly.RAST.CDS.1486 or 1A01.fsa_assembly.RAST.CDS.4271)

676. glycerol 3 phosphate acyltransferase C12 0
   Glycerol 3 phosphate + Dodecanoyl ACP → ACP + 1 dodecanoyl sn glycerol 3 phosphate  (cytosol_0)
   Note: PROTEIN_ASSOCIATION:((1A01.fsa_assembly.RAST.CDS.3483 or 1A01.fsa_assembly.RAST.CDS.3482) or (1A01.fsa_assembly.RAST.CDS.1795 or 1A01.fsa_assembly.RAST.CDS.3599 or 1A01.fsa_assembly.RAST.CDS.3600))

677. Phosphatidylglycerol synthase n C18 0
   Glycerol 3 phosphate + CDP 1 2 dioctadecanoylglycerol ⇌ CMP + Phosphatidylglycerophosphate dioctadecanoyl  (cytosol_0)
   Note: PROTEIN_ASSOCIATION:1A01.fsa_assembly.RAST.CDS.2006

678. phosphatidylglycerol phosphate phosphatase periplasm n C18 0
   H2O + Phosphatidylglycerophosphate dioctadecanoyl → H plus + Phosphate + Phosphatidylglycerol dioctadecanoyl  (cytosol_0)
   Note: PROTEIN_ASSOCIATION:(1A01.fsa_assembly.RAST.CDS.1486 or 1A01.fsa_assembly.RAST.CDS.4271)

679. stearoyl cardiolipin synthase
   2 Phosphatidylglycerol dioctadecanoyl → Glycerol + Stearoylcardiolipin B subtilis  (cytosol_0)
   Note: PROTEIN_ASSOCIATION:Unknown

680. ATP glycerol 3 phosphotransferase
   ATP + Glycerol → H plus + ADP + Glycerol 3 phosphate  (cytosol_0)
   Note: PROTEIN_ASSOCIATION:1A01.fsa_assembly.RAST.CDS.4387

681. glycerol 3 phosphate acyltransferase C14 0
   Myristoyl ACP + Glycerol 3 phosphate → ACP + 1 tetradecanoyl sn glycerol 3 phosphate  (cytosol_0)
   Note: PROTEIN_ASSOCIATION:(1A01.fsa_assembly.RAST.CDS.3483 or 1A01.fsa_assembly.RAST.CDS.3482)

682. isotetradecanoyl glycerol 3 phosphate O acyltransferase
   Glycerol 3 phosphate + fa1coa → CoA + 1 isotetradecanoyl sn glycerol 3 phosphate  (cytosol_0)
   Note: PROTEIN_ASSOCIATION:(1A01.fsa_assembly.RAST.CDS.3483 or 1A01.fsa_assembly.RAST.CDS.3482)

683. myristoyl glycerol 3 phosphate O acyltransferase
   Myristoyl CoA + Glycerol 3 phosphate → CoA + 1 tetradecanoyl sn glycerol 3 phosphate  (cytosol_0)
   Note: PROTEIN_ASSOCIATION:(1A01.fsa_assembly.RAST.CDS.3483 or 1A01.fsa_assembly.RAST.CDS.3482)

684. isohexadecanoyl glycerol 3 phosphate O acyltransferase
   fa6coa + Glycerol 3 phosphate → CoA + 1 isohexadecanoyl sn glycerol 3 phosphate  (cytosol_0)
   Note: PROTEIN_ASSOCIATION:(1A01.fsa_assembly.RAST.CDS.3483 or 1A01.fsa_assembly.RAST.CDS.3482)

685. Phosphatidylglycerol synthase n C14 1
   Glycerol 3 phosphate + CDP 1 2 ditetradec 7 enoylglycerol ⇌ CMP + Phosphatidylglycerophosphate ditetradec 7 enoyl  (cytosol_0)
   Note: PROTEIN_ASSOCIATION:1A01.fsa_assembly.RAST.CDS.2006

686. phosphatidylglycerol phosphate phosphatase periplasm n C14 1
   H2O + Phosphatidylglycerophosphate ditetradec 7 enoyl → H plus + Phosphate + Phosphatidylglycerol ditetradec 7 enoyl  (cytosol_0)
   Note: PROTEIN_ASSOCIATION:(1A01.fsa_assembly.RAST.CDS.1486 or 1A01.fsa_assembly.RAST.CDS.4271)

687. anteisoheptadecanoyl glycerol 3 phosphate O acyltransferase
   Glycerol 3 phosphate + fa12coa → CoA + 1 anteisoheptadecanoyl sn glycerol 3 phosphate  (cytosol_0)
   Note: PROTEIN_ASSOCIATION:(1A01.fsa_assembly.RAST.CDS.3483 or 1A01.fsa_assembly.RAST.CDS.3482)

688. anteisoheptadecanoyl CDPdiacylglycerol sn glycerol 3 phosphate 3 phosphatidyltransferase
   Glycerol 3 phosphate + CDP 1 2 dianteisoheptadecanoylglycerol ⇌ CMP + Dianteisoheptadecanoylphosphatidylglycerophosphate  (cytosol_0)
   Note: PROTEIN_ASSOCIATION:1A01.fsa_assembly.RAST.CDS.2006

689. anteisoheptadecanoyl Phosphatidylglycerophosphate phosphohydrolase
   H2O + Dianteisoheptadecanoylphosphatidylglycerophosphate → H plus + Phosphate + Dianteisoheptadecanoylphosphatidylglycerol  (cytosol_0)
   Note: PROTEIN_ASSOCIATION:(1A01.fsa_assembly.RAST.CDS.1486 or 1A01.fsa_assembly.RAST.CDS.4271)

690. Phosphatidylglycerol synthase n C14 0
   Glycerol 3 phosphate + CDP 1 2 ditetradecanoylglycerol ⇌ CMP + Phosphatidylglycerophosphate ditetradecanoyl  (cytosol_0)
   Note: PROTEIN_ASSOCIATION:1A01.fsa_assembly.RAST.CDS.2006

691. phosphatidylglycerol phosphate phosphatase periplasm n C14 0
   H2O + Phosphatidylglycerophosphate ditetradecanoyl → H plus + Phosphate + Phosphatidylglycerol ditetradecanoyl  (cytosol_0)
   Note: PROTEIN_ASSOCIATION:(1A01.fsa_assembly.RAST.CDS.1486 or 1A01.fsa_assembly.RAST.CDS.4271)

692. isoheptadecanoyl CDPdiacylglycerol sn glycerol 3 phosphate 3 phosphatidyltransferase
   Glycerol 3 phosphate + CDP 1 2 diisoheptadecanoylglycerol ⇌ CMP + Diisoheptadecanoylphosphatidylglycerophosphate  (cytosol_0)
   Note: PROTEIN_ASSOCIATION:1A01.fsa_assembly.RAST.CDS.2006

693. isoheptadecanoyl Phosphatidylglycerophosphate phosphohydrolase
   H2O + Diisoheptadecanoylphosphatidylglycerophosphate → H plus + Phosphate + Diisoheptadecanoylphosphatidylglycerol  (cytosol_0)
   Note: PROTEIN_ASSOCIATION:(1A01.fsa_assembly.RAST.CDS.1486 or 1A01.fsa_assembly.RAST.CDS.4271)

694. isotetradecanoyl CDPdiacylglycerol sn glycerol 3 phosphate 3 phosphatidyltransferase
   Glycerol 3 phosphate + CDP 1 2 diisotetradecanoylglycerol ⇌ CMP + Diisotetradecanoylphosphatidylglycerophosphate  (cytosol_0)
   Note: PROTEIN_ASSOCIATION:1A01.fsa_assembly.RAST.CDS.2006

695. isotetradecanoyl Phosphatidylglycerophosphate phosphohydrolase
   H2O + Diisotetradecanoylphosphatidylglycerophosphate → H plus + Phosphate + Diisotetradecanoylphosphatidylglycerol  (cytosol_0)
   Note: PROTEIN_ASSOCIATION:(1A01.fsa_assembly.RAST.CDS.1486 or 1A01.fsa_assembly.RAST.CDS.4271)

696. Phosphatidylglycerol synthase n C12 0
   Glycerol 3 phosphate + CDP 1 2 didodecanoylglycerol ⇌ CMP + Phosphatidylglycerophosphate didodecanoyl  (cytosol_0)
   Note: PROTEIN_ASSOCIATION:1A01.fsa_assembly.RAST.CDS.2006

697. phosphatidylglycerol phosphate phosphatase periplasm n C14 0
   H2O + Phosphatidylglycerophosphate didodecanoyl → H plus + Phosphate + Phosphatidylglycerol didodecanoyl  (cytosol_0)
   Note: PROTEIN_ASSOCIATION:(1A01.fsa_assembly.RAST.CDS.1486 or 1A01.fsa_assembly.RAST.CDS.4271)

698. Phosphatidylglycerol synthase n C16 1
   Glycerol 3 phosphate + CDP 1 2 dihexadec 9 enoylglycerol ⇌ CMP + Phosphatidylglycerophosphate dihexadec 9 enoyl  (cytosol_0)
   Note: PROTEIN_ASSOCIATION:1A01.fsa_assembly.RAST.CDS.2006

699. phosphatidylglycerol phosphate phosphatase periplasm n C16 1
   H2O + Phosphatidylglycerophosphate dihexadec 9 enoyl → H plus + Phosphate + Phosphatidylglycerol dihexadec 9 enoyl  (cytosol_0)
   Note: PROTEIN_ASSOCIATION:(1A01.fsa_assembly.RAST.CDS.1486 or 1A01.fsa_assembly.RAST.CDS.4271)

700. 2 acyl glycerophospho glycerol acyltransferase n C16 1
   ATP + hexadecenoate + 2 Acyl sn glycero 3 phosphoglycerol hexadec 9 enoyl → PPi + H plus + AMP + Phosphatidylglycerol dihexadec 9 enoyl  (cytosol_0)
   Note: PROTEIN_ASSOCIATION:1A01.fsa_assembly.RAST.CDS.3728

701. fatty acid CoA ligase hexadecenoate peroxisomal
   ATP + CoA + hexadecenoate → PPi + AMP + Hexadecenoyl CoA  (cytosol_0)
   Note: PROTEIN_ASSOCIATION:(1A01.fsa_assembly.RAST.CDS.4548 or 1A01.fsa_assembly.RAST.CDS.4972 or 1A01.fsa_assembly.RAST.CDS.1665 or 1A01.fsa_assembly.RAST.CDS.1423)

702. ATP IDP phosphotransferase
   ATP + IDP ⇌ ADP + ITP  (cytosol_0)
   Note: PROTEIN_ASSOCIATION:1A01.fsa_assembly.RAST.CDS.4070

703. Inosine 5 triphosphate pyrophosphohydrolase
   H2O + ITP → PPi + 2 H plus + IMP  (cytosol_0)
   Note: PROTEIN_ASSOCIATION:1A01.fsa_assembly.RAST.CDS.1224

704. Inosine 5 monophosphate phosphohydrolase
   IMP + H2O → Phosphate + Inosine  (cytosol_0)
   Note: PROTEIN_ASSOCIATION:((1A01.fsa_assembly.RAST.CDS.4465 or 1A01.fsa_assembly.RAST.CDS.4148 or 1A01.fsa_assembly.RAST.CDS.4431 or 1A01.fsa_assembly.RAST.CDS.3567) or 1A01.fsa_assembly.RAST.CDS.1283 or (1A01.fsa_assembly.RAST.CDS.4040 or 1A01.fsa_assembly.RAST.CDS.5058))

705. IMP 1 2 hydrolase decyclizing
   IMP + H2O ⇌ FAICAR  (cytosol_0)
   Note: PROTEIN_ASSOCIATION:1A01.fsa_assembly.RAST.CDS.2295

706. ITP phosphohydrolase
   H2O + ITP → H plus + Phosphate + IDP  (cytosol_0)
   Note: PROTEIN_ASSOCIATION:1A01.fsa_assembly.RAST.CDS.4823

707. 2 Isopropylmalate hydro lyase
   2 Isopropylmalate ⇌ H2O + 2 Isopropylmaleate  (cytosol_0)
   Note: PROTEIN_ASSOCIATION:(1A01.fsa_assembly.RAST.CDS.4982 or (1A01.fsa_assembly.RAST.CDS.4981 and 1A01.fsa_assembly.RAST.CDS.4982) or 1A01.fsa_assembly.RAST.CDS.4981)

708. 3 Isopropylmalate hydro lyase
   3 Isopropylmalate ⇌ H2O + 2 Isopropylmaleate  (cytosol_0)
   Note: PROTEIN_ASSOCIATION:(1A01.fsa_assembly.RAST.CDS.4982 or (1A01.fsa_assembly.RAST.CDS.4982 and 1A01.fsa_assembly.RAST.CDS.4981) or 1A01.fsa_assembly.RAST.CDS.4981)

709. decenoyl acyl carrier protein delta2 trans delta3 cis isomerase
   2E Decenoyl acp ⇌ cis 3 Decenoyl acyl carrier protein  (cytosol_0)
   Note: PROTEIN_ASSOCIATION:(1A01.fsa_assembly.RAST.CDS.200 or 1A01.fsa_assembly.RAST.CDS.200)

710. dTTP cytidine 5 phosphotransferase
   Cytidine + TTP → H plus + CMP + dTDP  (cytosol_0)
   Note: PROTEIN_ASSOCIATION:1A01.fsa_assembly.RAST.CDS.1781

711. RXN0 5107c
   H2O + TTP → PPi + 2 H plus + dTMP  (cytosol_0)
   Note: PROTEIN_ASSOCIATION:1A01.fsa_assembly.RAST.CDS.1276

712. Thymidylate 5 phosphohydrolase
   H2O + dTMP → Phosphate + Thymidine  (cytosol_0)
   Note: PROTEIN_ASSOCIATION:((1A01.fsa_assembly.RAST.CDS.3567 or 1A01.fsa_assembly.RAST.CDS.4148 or 1A01.fsa_assembly.RAST.CDS.4431 or 1A01.fsa_assembly.RAST.CDS.4465) or 1A01.fsa_assembly.RAST.CDS.1283 or (1A01.fsa_assembly.RAST.CDS.4040 or 1A01.fsa_assembly.RAST.CDS.5058))

713. ATP thymidine 5 phosphotransferase
   ATP + Thymidine → H plus + ADP + dTMP  (cytosol_0)
   Note: PROTEIN_ASSOCIATION:1A01.fsa_assembly.RAST.CDS.3921

714. dTTP alpha D glucose 1 phosphate thymidylyltransferase
   Glucose 1 phosphate + TTP → PPi + dTDPglucose  (cytosol_0)
   Note: PROTEIN_ASSOCIATION:Unknown

715. dTDPglucose 4 6 hydro lyase
   dTDPglucose → H2O + dTDP 4 oxo 6 deoxy D glucose  (cytosol_0)
   Note: PROTEIN_ASSOCIATION:1A01.fsa_assembly.RAST.CDS.713

716. dTDP 4 dehydro 6 deoxy D glucose 3 5 epimerase
   dTDP 4 oxo 6 deoxy D glucose → dTDP 4 oxo L rhamnose  (cytosol_0)
   Note: PROTEIN_ASSOCIATION:Unknown

717. ATP KDO lipid IVA 3 deoxy alpha D manno oct 2 ulopyranose 4 phosphotransferase
   ATP + KDO lipid IVA → H plus + ADP + 4 O Phospho alpha Kdo 2 6 lipid IVA  (cytosol_0)
   Note: PROTEIN_ASSOCIATION:1A01.fsa_assembly.RAST.CDS.716

718. 2 acyl glycerophospho glycerol acyltransferase n C18 1
   ATP + octadecenoate + 2 Acyl sn glycero 3 phosphoglycerol octadec 11 enoyl → PPi + H plus + AMP + Phosphatidylglycerol dioctadec 11 enoyl  (cytosol_0)
   Note: PROTEIN_ASSOCIATION:1A01.fsa_assembly.RAST.CDS.3728

719. 2 acyl glycerophospho ethanolamine acyltransferase n C18 1
   ATP + octadecenoate + 2 Acyl sn glycero 3 phosphoethanolamine octadec 11 enoyl → PPi + H plus + AMP + phosphatidylethanolamine dioctadec 11 enoyl  (cytosol_0)
   Note: PROTEIN_ASSOCIATION:1A01.fsa_assembly.RAST.CDS.3728

720. fatty acid CoA ligase octadecenoate
   ATP + CoA + octadecenoate → PPi + AMP + Octadecenoyl CoA  (cytosol_0)
   Note: PROTEIN_ASSOCIATION:(1A01.fsa_assembly.RAST.CDS.1665 or 1A01.fsa_assembly.RAST.CDS.4972 or 1A01.fsa_assembly.RAST.CDS.4548 or 1A01.fsa_assembly.RAST.CDS.1423)

721. 5 Phosphoribosylformylglycinamide L glutamine amido ligase ADP forming
   ATP + H2O + L Glutamine + N Formyl GAR → H plus + ADP + Phosphate + L Glutamate + 5 Phosphoribosylformylglycinamidine  (cytosol_0)
   Note: PROTEIN_ASSOCIATION:(1A01.fsa_assembly.RAST.CDS.4145 and 1A01.fsa_assembly.RAST.CDS.4145)

722. 3 Phosphoserine 2 oxoglutarate aminotransferase
   2 Oxoglutarate + phosphoserine ⇌ L Glutamate + 3 Phosphonooxypyruvate  (cytosol_0)
   Note: PROTEIN_ASSOCIATION:1A01.fsa_assembly.RAST.CDS.280

723. 7 8 dihydropteroate L glutamate ligase ADP forming
   Dihydropteroate + ATP + L Glutamate → H plus + ADP + Phosphate + Dihydrofolate  (cytosol_0)
   Note: PROTEIN_ASSOCIATION:(1A01.fsa_assembly.RAST.CDS.1689 and 1A01.fsa_assembly.RAST.CDS.1689)

724. Tetrahydrofolate L glutamate gamma ligase ADP forming
   ATP + L Glutamate + Tetrahydrofolate → H plus + ADP + Phosphate + THF L glutamate  (cytosol_0)
   Note: PROTEIN_ASSOCIATION:1A01.fsa_assembly.RAST.CDS.1689

725. O Phospho 4 hydroxy L threonine 2 oxoglutarate aminotransferase
   2 Oxoglutarate + 4 Phosphonooxy threonine ⇌ L Glutamate + 2 Oxo 3 hydroxy 4 phosphobutanoate  (cytosol_0)
   Note: PROTEIN_ASSOCIATION:1A01.fsa_assembly.RAST.CDS.280

726. N Succinyl L 2 6 diaminoheptanedioate 2 oxoglutarate amino transferase
   L Glutamate + N Succinyl L 2 amino 6 oxopimelate → 2 Oxoglutarate + N Succinyl L 2 6 diaminopimelate  (cytosol_0)
   Note: PROTEIN_ASSOCIATION:Unknown

727. 2 Formamido N1 5 phosphoribosylacetamidine cyclo ligase ADP forming
   ATP + 5 Phosphoribosylformylglycinamidine → H plus + ADP + Phosphate + AIR  (cytosol_0)
   Note: PROTEIN_ASSOCIATION:1A01.fsa_assembly.RAST.CDS.1569

728. 5 amino 1 5 phospho D ribosylimidazole carbon dioxide ligase ADP forming
   ATP + H2CO3 + AIR → H plus + ADP + Phosphate + 5 phosphoribosyl 5 carboxyaminoimidazole  (cytosol_0)
   Note: PROTEIN_ASSOCIATION:1A01.fsa_assembly.RAST.CDS.4718

729. 5 carboxyamino 1 5 phospho D ribosylimidazole carboxymutase
   5 phosphoribosyl 5 carboxyaminoimidazole ⇌ 5 Phosphoribosyl 4 carboxy 5 aminoimidazole  (cytosol_0)
   Note: PROTEIN_ASSOCIATION:1A01.fsa_assembly.RAST.CDS.4717

730. 1 5 Phosphoribosyl 5 amino 4 carboxyimidazole L aspartate ligase ADP forming
   ATP + L Aspartate + 5 Phosphoribosyl 4 carboxy 5 aminoimidazole → H plus + ADP + Phosphate + SAICAR  (cytosol_0)
   Note: PROTEIN_ASSOCIATION:1A01.fsa_assembly.RAST.CDS.2078

731. D arabinose 5 phosphate aldose ketose isomerase
   D Arabinose5 phosphate ⇌ D Ribulose5 phosphate  (cytosol_0)
   Note: PROTEIN_ASSOCIATION:1A01.fsa_assembly.RAST.CDS.2489

732. ATP D ribulose 5 phosphate 1 phosphotransferase
   ATP + D Ribulose5 phosphate → H plus + ADP + D Ribulose 1 5 bisphosphate  (cytosol_0)
   Note: PROTEIN_ASSOCIATION:1A01.fsa_assembly.RAST.CDS.2389

733. Cytidine 5 monophosphate phosphoribohydrolase
   CMP + H2O ⇌ Cytosine + ribose 5 phosphate  (cytosol_0)
   Note: PROTEIN_ASSOCIATION:1A01.fsa_assembly.RAST.CDS.1500

734. D Ribose 1 5 phosphomutase
   Ribose 1 phosphate ⇌ ribose 5 phosphate  (cytosol_0)
   Note: PROTEIN_ASSOCIATION:1A01.fsa_assembly.RAST.CDS.1408

735. L serine hydro lyase adding indole L tryptophan forming
   L Serine + indol → H2O + L Tryptophan  (cytosol_0)
   Note: PROTEIN_ASSOCIATION:(1A01.fsa_assembly.RAST.CDS.1989 and 1A01.fsa_assembly.RAST.CDS.1990)

736. L tryptophan indole lyase deaminating pyruvate forming
   H2O + L Tryptophan → Pyruvate + NH3 + indol  (cytosol_0)
   Note: PROTEIN_ASSOCIATION:(1A01.fsa_assembly.RAST.CDS.2149 or 1A01.fsa_assembly.RAST.CDS.5134)

737. L serine hydro lyase adding 1 C indol 3 ylglycerol 3 phosphate L tryptophan and glyceraldehyde 3 phosphate forming
   L Serine + Indoleglycerol phosphate → H2O + Glyceraldehyde3 phosphate + L Tryptophan  (cytosol_0)
   Note: PROTEIN_ASSOCIATION:(1A01.fsa_assembly.RAST.CDS.1990 and 1A01.fsa_assembly.RAST.CDS.1989)

738. p cumic alcohol NAD plus oxidoreductase
   H2O + NAD + Betaine aldehyde → 2 H plus + NADH + BET  (cytosol_0)
   Note: PROTEIN_ASSOCIATION:1A01.fsa_assembly.RAST.CDS.3411

739. p Cumic alcohol NADP plus oxidoreductase
   H2O + Betaine aldehyde + NADP → 2 H plus + BET + NADPH  (cytosol_0)
   Note: PROTEIN_ASSOCIATION:1A01.fsa_assembly.RAST.CDS.3411

740. Xanthosine 5 phosphate L glutamine amido ligase AMP forming
   ATP + H2O + XMP + L Glutamine → PPi + 3 H plus + AMP + L Glutamate + GMP  (cytosol_0)
   Note: PROTEIN_ASSOCIATION:(1A01.fsa_assembly.RAST.CDS.4096 or 1A01.fsa_assembly.RAST.CDS.4096)

741. Guanosine 5 monophosphate phosphohydrolase
   H2O + GMP → Phosphate + Guanosine  (cytosol_0)
   Note: PROTEIN_ASSOCIATION:((1A01.fsa_assembly.RAST.CDS.4431 or 1A01.fsa_assembly.RAST.CDS.4148 or 1A01.fsa_assembly.RAST.CDS.3567 or 1A01.fsa_assembly.RAST.CDS.4465) or 1A01.fsa_assembly.RAST.CDS.1283 or (1A01.fsa_assembly.RAST.CDS.4040 or 1A01.fsa_assembly.RAST.CDS.5058))

742. ATP guanosine 5 phosphotransferase
   ATP + Guanosine → H plus + ADP + GMP  (cytosol_0)
   Note: PROTEIN_ASSOCIATION:(1A01.fsa_assembly.RAST.CDS.1206 or 1A01.fsa_assembly.RAST.CDS.3905)

743. Xanthosine 5 phosphate phosphohydrolase
   H2O + XMP → Phosphate + Xanthosine  (cytosol_0)
   Note: PROTEIN_ASSOCIATION:((1A01.fsa_assembly.RAST.CDS.4431 or 1A01.fsa_assembly.RAST.CDS.4148 or 1A01.fsa_assembly.RAST.CDS.3567 or 1A01.fsa_assembly.RAST.CDS.4465) or 1A01.fsa_assembly.RAST.CDS.1283 or (1A01.fsa_assembly.RAST.CDS.5058 or 1A01.fsa_assembly.RAST.CDS.4040))

744. L threonine acetaldehyde lyase glycine forming
   L Threonine ⇌ Glycine + Acetaldehyde  (cytosol_0)
   Note: PROTEIN_ASSOCIATION:(1A01.fsa_assembly.RAST.CDS.983 or 1A01.fsa_assembly.RAST.CDS.4590)

745. L Allothreonine acetaldehyde lyase
   L Allothreonine ⇌ Glycine + Acetaldehyde  (cytosol_0)
   Note: PROTEIN_ASSOCIATION:(1A01.fsa_assembly.RAST.CDS.4590 or 1A01.fsa_assembly.RAST.CDS.983)

746. methionyl aminopeptidase
   H2O + gly asn L ⇌ Glycine + L Asparagine  (cytosol_0)
   Note: PROTEIN_ASSOCIATION:(1A01.fsa_assembly.RAST.CDS.1536 or 1A01.fsa_assembly.RAST.CDS.2511 or 1A01.fsa_assembly.RAST.CDS.3409 or 1A01.fsa_assembly.RAST.CDS.210 or 1A01.fsa_assembly.RAST.CDS.2398 or 1A01.fsa_assembly.RAST.CDS.4069 or 1A01.fsa_assembly.RAST.CDS.2398)

747. L Asparagine amidohydrolase
   H2O + L Asparagine → L Aspartate + NH3  (cytosol_0)
   Note: PROTEIN_ASSOCIATION:1A01.fsa_assembly.RAST.CDS.1715

748. L Aspartic acid oxygen oxidoreductase deaminating
   H2O + L Aspartate + O2 → Oxaloacetate + NH3 + H2O2  (cytosol_0)
   Note: PROTEIN_ASSOCIATION:1A01.fsa_assembly.RAST.CDS.1261

749. propanoyl CoA oxaloacetate C propanoyltransferase thioester hydrolysing 1 carboxyethyl forming
   H2O + Oxaloacetate + Propionyl CoA → H plus + CoA + 2 Methylcitrate  (cytosol_0)
   Note: PROTEIN_ASSOCIATION:1A01.fsa_assembly.RAST.CDS.2254

750. ATP L aspartate 4 phosphotransferase
   ATP + L Aspartate ⇌ ADP + 4 Phospho L aspartate  (cytosol_0)
   Note: PROTEIN_ASSOCIATION:(1A01.fsa_assembly.RAST.CDS.4879 or 1A01.fsa_assembly.RAST.CDS.2352 or 1A01.fsa_assembly.RAST.CDS.5042 or 1A01.fsa_assembly.RAST.CDS.1296)

751. carbamoyl phosphate L aspartate carbamoyltransferase
   L Aspartate + Carbamoylphosphate → H plus + Phosphate + N Carbamoyl L aspartate  (cytosol_0)
   Note: PROTEIN_ASSOCIATION:((1A01.fsa_assembly.RAST.CDS.2501 or 1A01.fsa_assembly.RAST.CDS.2318) or (1A01.fsa_assembly.RAST.CDS.2317 or 1A01.fsa_assembly.RAST.CDS.2500))

752. L aspartate oxygen oxidoreductase
   L Aspartate + O2 → H plus + H2O2 + Iminoaspartate  (cytosol_0)
   Note: PROTEIN_ASSOCIATION:1A01.fsa_assembly.RAST.CDS.1261

753. L Aspartate ammonia lyase
   L Aspartate ⇌ Fumarate + NH3  (cytosol_0)
   Note: PROTEIN_ASSOCIATION:1A01.fsa_assembly.RAST.CDS.2325

754. Acetaldehyde NADP plus oxidoreductase
   H2O + NADP + Acetaldehyde → 2 H plus + NADPH + Acetate  (cytosol_0)
   Note: PROTEIN_ASSOCIATION:(1A01.fsa_assembly.RAST.CDS.1608 or 1A01.fsa_assembly.RAST.CDS.1099)

755. 4 Phosphopantothenate L cysteine ligase
   L Cysteine + CTP + 4 phosphopantothenate → PPi + 2 H plus + CMP + R 4 Phosphopantothenoyl L cysteine  (cytosol_0)
   Note: PROTEIN_ASSOCIATION:1A01.fsa_assembly.RAST.CDS.707

756. 4 Phosphopantothenate L cysteine ligase
   ATP + L Cysteine + 4 phosphopantothenate → PPi + 2 H plus + AMP + R 4 Phosphopantothenoyl L cysteine  (cytosol_0)
   Note: PROTEIN_ASSOCIATION:1A01.fsa_assembly.RAST.CDS.707

757. biotin synthase
   L Cysteine + 2 S Adenosyl L methionine + Dethiobiotin → L Alanine + 2 L Methionine + 2 5 Deoxyadenosine + BIOT  (cytosol_0)
   Note: PROTEIN_ASSOCIATION:1A01.fsa_assembly.RAST.CDS.3895